Lactobacillus rhamnosus strain Lrh28 (Tjmoutinho/Lactobacillus): One carbon pool by folate
Organism: Lacticaseibacillus rhamnosus
11 reactions and 7 genes.
The model file names no subsystems; reactions are grouped by the subsystem or pathway that their identifiers have in BiGG, VMH, KEGG or MetaCyc, so a group may be only a fragment of its pathway.

reaction | equation | compartment | EC | gene rule | PMID
rxn00910_c: 5-methyltetrahydrofolate:NADP+ oxidoreductase | NADP + 5-Methyltetrahydrofolate <=> NADPH + H+ + 5-10-Methylenetetrahydrofolate | cytosol | 1.5.1.20 | 47715_._158_._peg_._213 | -
rxn00907_c: 5,10-methylenetetrahydrofolate:NADP+ oxidoreductase | NADP + 5-10-Methylenetetrahydrofolate <=> NADPH + 5-10-Methenyltetrahydrofolate | cytosol | 1.5.1.5 | 47715_._158_._peg_._1649 and 47715_._158_._peg_._1649 | -
rxn01211_c: 5,10-Methenyltetrahydrofolate 5-hydrolase(decyclizing) | H2O + 5-10-Methenyltetrahydrofolate <=> H+ + 10-Formyltetrahydrofolate | cytosol | 3.5.4.9 | 47715_._158_._peg_._748 or (47715_._158_._peg_._1649 and 47715_._158_._peg_._1649) | -
rxn00690_c: Formate:tetrahydrofolate ligase (ADP-forming) | ATP + Formate + Tetrahydrofolate <=> ADP + Phosphate + 10-Formyltetrahydrofolate | cytosol | 6.3.4.3 | 47715_._158_._peg_._748 | -
rxn03005_c: rxn03005 | 2 H+ + Tetrahydrofolate + N-Formyl-GAR <=> H2O + 5-10-Methenyltetrahydrofolate + GAR | cytosol | 2.1.2.2 | 47715_._158_._peg_._599 | -
rxn01652_c: S-Aminomethyldihydrolipoylprotein:(6S)-tetrahydrofolate aminomethyltransferase (ammonia-forming) | H2O + 5-10-Methenyltetrahydrofolate <=> H+ + 5-Formyltetrahydrofolate | cytosol | 2.1.2.10 | 47715_._158_._peg_._599 | -
rxn02283_c: 5-Formyltetrahydrofolate:L-glutamate N-formiminotransferase | L-Glutamate + 5-Formyltetrahydrofolate <=> H+ + Tetrahydrofolate + N-Formyl-L-glutamate | cytosol | 2.1.2.5 | 47715_._158_._peg_._1636 | -
rxn00686_c: 5,6,7,8-Tetrahydrofolate:NADP+ oxidoreductase | NADP + Tetrahydrofolate <=> NADPH + H+ + Dihydrofolate | cytosol | 1.5.1.3 | 47715_._158_._peg_._2948 | -
rxn01602_c: Dihydrofolate:NADP+ oxidoreductase | NADP + Dihydrofolate <=> NADPH + H+ + Folate | cytosol | 1.5.1.3 | 47715_._158_._peg_._2948 | -
rxn01653_c: 5-Formyltetrahydrofolate cyclo-ligase (ADP-forming) | ATP + 5-Formyltetrahydrofolate => ADP + Phosphate + 5-10-Methenyltetrahydrofolate | cytosol | 6.3.3.2 | 47715_._158_._peg_._93 | -
rxn04954_c: 5-methyltetrahydrofolate:NAD+ oxidoreductase | NAD + 5-Methyltetrahydrofolate <=> NADH + H+ + 5-10-Methylenetetrahydrofolate | cytosol | 1.5.1.20 | 47715_._158_._peg_._213 | -

Genes: 47715_._158_._peg_._213, 47715_._158_._peg_._1649, 47715_._158_._peg_._1636, 47715_._158_._peg_._748, 47715_._158_._peg_._93, 47715_._158_._peg_._599, 47715_._158_._peg_._2948